One subsystem of Path2Models BMID000000140543, a genome-scale metabolic model of Methanobrevibacter smithii (strain PS / ATCC 35061 / DSM 861): 45 reactions and 66 genes.
The model assigns no subsystems; reactions are grouped by the KEGG pathway of their KEGG reaction, so a group may be only a fragment of its pathway. Arrows are two-way because the pipeline did not curate directions.

reaction | equation | compartment | EC | gene rule | PMID
ATP:UMP phosphotransferase | UDP + ADP <-> ATP + UMP(2-) | intracellular | 2.7.4.14, 2.7.4.22, 2.7.4.25, 2.7.4.4 | pyrH [Msm_0415] or cmk [Msm_0734] or MetaCyc_GHWZ_420_MONOMER or MetaCyc_GHWZ_615_MONOMER or MetaCyc_GHWZ_748_MONOMER | -
UMP:diphosphate phospho-alpha-D-ribosyltransferase | uracil + 5-phosphoribosyl diphosphate <-> diphosphate(3-) + UMP(2-) | intracellular | 2.4.2.9 | upp [Msm_0398] or MetaCyc_GHWZ_403_MONOMER | -
Orotidine-5'-phosphate:diphosphate phospho-alpha-D-ribosyl-transferase | orotate + 5-phosphoribosyl diphosphate <-> diphosphate(3-) + orotidine 5'-phosphate(3-) | intracellular | 2.4.2.10 | pyrE [Msm_0821] or MSM_RS04415 [Msm_0883] or MetaCyc_GHWZ_837_MONOMER or MetaCyc_GHWZ_901_MONOMER | -
orotidine-5'-phosphate carboxy-lyase (UMP-forming) | H(+) + orotidine 5'-phosphate(3-) <-> CO(2) + UMP(2-) | intracellular | 4.1.1.23 | pyrF [Msm_1617] or MetaCyc_GHWZ_1658_MONOMER | -
Uridine 5'-monophosphate phosphohydrolase | H2O + UMP(2-) <-> uridine + phosphate | intracellular | 3.1.3.1, 3.1.3.2, 3.1.3.25, 3.1.3.31, 3.1.3.5, 3.1.4.16 | surE [Msm_1218] | -
GTP:uridine 5'-phosphotransferase | H(+) + uridine + GTP <-> H(+) + GDP(2-) + UMP(2-) | intracellular | 2.7.1.48 | - | -
GTP:cytidine 5'-phosphotransferase | H(+) + cytidine + GTP <-> H(+) + GDP(2-) + CMP | intracellular | 2.7.1.-, 2.7.1.48 | - | -
Uridine triphosphate pyrophosphohydrolase | H(+) + diphosphate(3-) + UMP(2-) <-> UTP (3-) + H2O | intracellular | 3.1.3.31, 3.1.4.1, 3.6.1.19, 3.6.1.23, 3.6.1.8, 3.6.1.9 | MSM_RS06040 [Msm_1195] | -
UTP:RNA uridylyltransferase | diphosphate(3-) + A 3'-phosphopolynucleotide <-> UTP (3-) + A 3'-phosphopolynucleotide | intracellular | 2.7.7.48, 2.7.7.52, 2.7.7.6 | spt4 [Msm_0196] or MSM_RS00960 [Msm_0197] or rpoA2 [Msm_0908] or MSM_RS04555 [Msm_0909] or rpoB [Msm_0910] or MSM_RS04565 [Msm_0911] or MSM_RS04570 [Msm_0912] or MSM_RS06835 [Msm_1356] or MSM_RS06935 [Msm_1376] or MSM_RS07190 [Msm_1428] or MSM_RS07210 [Msm_1432] or MSM_RS07215 [Msm_1433] or MSM_RS08175 [Msm_1631] or MSM_RS06825 [Msm_1354] | -
CTP:RNA cytidylyltransferase (DNA-directed) | A 3'-phosphopolynucleotide + CTP(3-) <-> diphosphate(3-) + A 3'-phosphopolynucleotide | intracellular | 2.7.7.48, 2.7.7.6 | spt4 [Msm_0196] or MSM_RS00960 [Msm_0197] or rpoA2 [Msm_0908] or MSM_RS04555 [Msm_0909] or rpoB [Msm_0910] or MSM_RS04565 [Msm_0911] or MSM_RS04570 [Msm_0912] or MSM_RS06835 [Msm_1356] or MSM_RS06935 [Msm_1376] or MSM_RS07190 [Msm_1428] or MSM_RS07210 [Msm_1432] or MSM_RS07215 [Msm_1433] or MSM_RS08175 [Msm_1631] or MSM_RS06825 [Msm_1354] | -
Deoxycytidine triphosphate:DNA deoxynucleotidyltransferase (DNA-directed) | diphosphate(3-) + DNA <-> dCTP(3-) + DNA | intracellular | 2.7.7.7 | priL [Msm_0073] or MSM_RS05240 [Msm_1041] or MSM_RS06420 [Msm_1271] or polC [Msm_1384] or MSM_RS07445 [Msm_1481] | -
2'-Deoxyuridine 5'-triphosphate:oxydized-thioredoxin 2'-oxidoreductase | thioredoxin + CTP(3-) <-> thioredoxin disulfide + H2O + dCTP(3-) | intracellular | 1.17.4.2 | nrdD [Msm_1383] | -
ATP:dCDP phosphotransferase | H(+) + ATP + dCDP <-> dCTP(3-) + ADP | intracellular | 2.7.4.6 | ndk [Msm_0203] or MetaCyc_GHWZ_204_MONOMER | -
dCTP aminohydrolase | H(+) + H2O + dCTP(3-) <-> NH4(+) + dUTP(3-) | intracellular | 3.5.4.13, 3.5.4.14 | dcd [Msm_0402] or MetaCyc_GHWZ_407_MONOMER | -
2'-Deoxyuridine 5'-triphosphate:oxydized-thioredoxin 2'-oxidoreductase | thioredoxin disulfide + H2O + dUTP(3-) <-> UTP (3-) + thioredoxin | intracellular | 1.17.4.2 | nrdD [Msm_1383] | -
NADPH:oxidized-thioredoxin oxidoreductase | H(+) + thioredoxin disulfide + NADPH <-> thioredoxin + NADP(+) | intracellular | 1.6.4.5, 1.8.1.9 | trxB [Msm_0340] or MetaCyc_GHWZ_342_MONOMER | -
ATP:UDP phosphotransferase | H(+) + UDP + ATP <-> UTP (3-) + ADP | intracellular | 2.7.4.6 | ndk [Msm_0203] or MetaCyc_GHWZ_204_MONOMER | -
CTP aminohydrolase | H(+) + H2O + CTP(3-) <-> UTP (3-) + NH4(+) | intracellular | 3.5.4.13 | dcd [Msm_0402] | -
UTP:ammonia ligase (ADP-forming) | 2 H(+) + CTP(3-) + ADP + phosphate <-> UTP (3-) + NH4(+) + ATP | intracellular | 6.3.4.2 | MSM_RS00725 [Msm_0147] | -
Cytosine aminohydrolase | H(+) + H2O + cytosine <-> NH4(+) + uracil | intracellular | 3.5.4.1 | MSM_RS06975 [Msm_1386] or MetaCyc_GHWZ_1423_MONOMER | -
5-Methylcytosine aminohydrolase | H(+) + H2O + 5-methylcytosine <-> NH4(+) + thymine | intracellular | 3.5.4.1 | MSM_RS06975 [Msm_1386] | -
Cytidine aminohydrolase | H(+) + H2O + cytidine <-> NH4(+) + uridine | intracellular | 3.5.4.5 | - | -
Uridine:phosphate alpha-D-ribosyltransferase | uridine + phosphate <-> uracil + alpha-D-ribose 1-phosphate(2-) | intracellular | 2.4.2.2, 2.4.2.3 | - | -
uracil hydro-lyase (adding D-ribose 5-phosphate;pseudouridine-5'-phosphate-forming) | H2O + pseudouridine 5'-phosphate(2-) <-> uracil + D-ribose 5-phosphate | intracellular | 3.2.-.-, 4.2.1.70 | MetaCyc_GHWZ_1398_MONOMER | -
UTP:L-glutamine amido-ligase (ADP-forming) | 2 H(+) + CTP(3-) + ADP + L-glutamate + phosphate <-> UTP (3-) + H2O + ATP + L-glutamine zwitterion | intracellular | 6.3.4.2 | MSM_RS00725 [Msm_0147] or MetaCyc_GHWZ_148_MONOMER | -
hydrogen-carbonate:L-glutamine amido-ligase (ADP-forming, carbamate-phosphorylating) | H2O + 2 ATP + L-glutamine zwitterion + bicarbonate <-> 2 H(+) + carbamoyl phosphate(2-) + 2 ADP + L-glutamate + phosphate | intracellular | 6.3.5.5 | carB [Msm_0488] or carA [Msm_0489] or MetaCyc_GHWZ_494_MONOMER or MetaCyc_GHWZ_495_MONOMER | -
carbamoyl-phosphate:L-aspartate carbamoyltransferase | H(+) + N-carbamoyl-L-aspartate(2-) + phosphate <-> carbamoyl phosphate(2-) + L-aspartate(1-) | intracellular | 2.1.3.2 | pyrI [Msm_0862] or pyrB [Msm_1263] or MetaCyc_GHWZ_880_MONOMER or MetaCyc_GHWZ_1299_MONOMER | -
dUTP nucleotidohydrolase | H2O + dUTP(3-) <-> H(+) + diphosphate(3-) + dUMP | intracellular | 3.6.1.19, 3.6.1.23 | MSM_RS03445 [Msm_0687] or MSM_RS06040 [Msm_1195] or MetaCyc_GHWZ_700_MONOMER | -
ATP:dUMP phosphotransferase | dUDP + ADP <-> dUMP + ATP | intracellular | 2.7.4.14, 2.7.4.22, 2.7.4.25, 2.7.4.4, 2.7.4.9, 2.7.4.- | MSM_RS00365 [Msm_0077] or tmk [Msm_0520] | -
5,10-Methylenetetrahydrofolate:dUMP C-methyltransferase | (6R)-5,10-methylenetetrahydrofolate + dUMP <-> dTMP + dihydrofolate(2-) | intracellular | 2.1.1.45 | MSM_RS08670 [Msm_1734] or MetaCyc_GHWZ_1776_MONOMER | -
ATP:dTMP phosphotransferase | dTDP + ADP <-> dTMP + ATP | intracellular | 2.7.4.12, 2.7.4.9 | MSM_RS00365 [Msm_0077] or tmk [Msm_0520] or MetaCyc_GHWZ_77_MONOMER or MetaCyc_GHWZ_526_MONOMER | -
Thymidylate 5'-phosphohydrolase | H2O + dTMP <-> thymidine + phosphate | intracellular | 3.1.3.35, 3.1.3.5 | surE [Msm_1218] | -
deoxythymidine triphosphate:DNA deoxynucleotidyltransferase (DNA-directed) | diphosphate(3-) + DNA <-> dTTP(3-) + DNA | intracellular | 2.7.7.7 | priL [Msm_0073] or MSM_RS05240 [Msm_1041] or MSM_RS06420 [Msm_1271] or polC [Msm_1384] or MSM_RS07445 [Msm_1481] | -
ATP:dTDP phosphotransferase | H(+) + dTDP + ATP <-> dTTP(3-) + ADP | intracellular | 2.7.4.6 | ndk [Msm_0203] or MetaCyc_GHWZ_204_MONOMER | -
ATP:dUDP phosphotransferase | H(+) + ATP + dUDP <-> dUTP(3-) + ADP | intracellular | 2.7.4.6 | ndk [Msm_0203] | -
(S)-dihydroorotate:fumarate oxidoreductase | orotate + succinate(2-) <-> (S)-dihydroorotate + fumarate(2-) | intracellular | 1.3.98.1 | MSM_RS05255 [Msm_1044] | -
(S)-dihydroorotate amidohydrolase | H2O + (S)-dihydroorotate <-> H(+) + N-carbamoyl-L-aspartate(2-) | intracellular | 3.5.2.3 | pyrC [Msm_0997] or MetaCyc_GHWZ_1022_MONOMER | -
(S)-dihydroorotate:quinone oxidoreductase | orotate + a quinol <-> a quinone + (S)-dihydroorotate | intracellular | 1.3.5.2 | MSM_RS05255 [Msm_1044] | -
(S)-dihydroorotate:NAD+ oxidoreductase | H(+) + NADH(2-) + orotate <-> (S)-dihydroorotate + NAD(+) | intracellular | 1.3.1.14, 1.3.3.2, 1.3.99.11 | MSM_RS05255 [Msm_1044] or MetaCyc_GHWZ_1069_MONOMER | -
ATP:CDP phosphotransferase | H(+) + CDP + ATP <-> CTP(3-) + ADP | intracellular | 2.7.4.3, 2.7.4.6 | ndk [Msm_0203] or MetaCyc_GHWZ_204_MONOMER | -
ATP:CMP phosphotransferase | CDP + ADP <-> ATP + CMP | intracellular | 2.7.4.14, 2.7.4.25, 2.7.4.3 | cmk [Msm_0734] or MetaCyc_GHWZ_748_MONOMER | -
Cytidine-5'-monophosphate phosphohydrolase | H2O + CMP <-> cytidine + phosphate | intracellular | 3.1.3.1, 3.1.3.2, 3.1.3.5 | surE [Msm_1218] | -
ATP:dCMP phosphotransferase | dCDP + ADP <-> dCMP(2-) + ATP | intracellular | 2.7.4.14, 2.7.4.25, 2.7.4.- | cmk [Msm_0734] or MetaCyc_GHWZ_748_MONOMER | -
2'-Deoxycytidine 5'-monophosphate phosphohydrolase | H2O + dCMP(2-) <-> 2'-deoxycytidine + phosphate | intracellular | 3.1.3.-, 3.1.3.5 | surE [Msm_1218] | -
dCDP nucleotidohydrolase | H2O + dCDP <-> H(+) + dCMP(2-) + phosphate | intracellular | 3.6.1.12, 3.6.1.15, 3.6.1.19, 3.6.1.6, 3.6.1.9 | cmk [Msm_0734] | -

Genes: pyrH, cmk, MetaCyc_GHWZ_420_MONOMER, MetaCyc_GHWZ_615_MONOMER, MetaCyc_GHWZ_748_MONOMER, carB, carA, MetaCyc_GHWZ_494_MONOMER, MetaCyc_GHWZ_495_MONOMER, pyrI, pyrB, MetaCyc_GHWZ_880_MONOMER, MetaCyc_GHWZ_1299_MONOMER, pyrC, MetaCyc_GHWZ_1022_MONOMER, MSM_RS05255, pyrE, MSM_RS04415, MetaCyc_GHWZ_837_MONOMER, MetaCyc_GHWZ_901_MONOMER, spt4, MSM_RS00960, rpoA2, MSM_RS04555, rpoB, MSM_RS04565, MSM_RS04570, MSM_RS06835, MSM_RS06935, MSM_RS07190, MSM_RS07210, MSM_RS07215, MSM_RS08175, MSM_RS06825, ndk, MetaCyc_GHWZ_204_MONOMER, dcd, MSM_RS00725, MetaCyc_GHWZ_148_MONOMER, upp, MetaCyc_GHWZ_403_MONOMER, surE, MSM_RS06975, MetaCyc_GHWZ_1423_MONOMER, trxB, MetaCyc_GHWZ_342_MONOMER, nrdD, MetaCyc_GHWZ_407_MONOMER, priL, MSM_RS05240, MSM_RS06420, polC, MSM_RS07445, MSM_RS03445, MSM_RS06040, MetaCyc_GHWZ_700_MONOMER, MSM_RS00365, tmk, MSM_RS08670, MetaCyc_GHWZ_1776_MONOMER, MetaCyc_GHWZ_77_MONOMER, MetaCyc_GHWZ_526_MONOMER, pyrF, MetaCyc_GHWZ_1658_MONOMER, MetaCyc_GHWZ_1069_MONOMER, MetaCyc_GHWZ_1398_MONOMER

Subsystem: Pyrimidine metabolism